Glyoxylate and dicarboxylate metabolism in Acinetobacter baumannii OIFC099
Subsystem of AGORA2 Acinetobacter baumannii OIFC099, a genome-scale metabolic model of Acinetobacter baumannii OIFC099, version 2.01. It holds 14 reactions and 15 genes.

- Formamide + H2O → Formate + Ammonium in the cytosol. formamidase (EC 3.5.1.49), no gene assigned.
- Formate + NAD+ → CO2 + NADH in the cytosol. Formate Dehydrogenase (EC 1.2.1.2), encoded by ACIN5099_RS12900 or ACIN5099_RS12895.
- Oxidized ferredoxin + 2 L-glutamate ⇌ 2-Oxoglutarate + Reduced ferredoxin + L-glutamine in the cytosol. glu-L[c]:ferredoxin oxidoreductase (transaminating) (EC 1.4.7.1), encoded by 903930.3.382_5.peg.
- CoA + H+ + L-malate ⇌ Acetyl-CoA + glyoxylate + H2O in the cytosol. Glyoxylate synthase, reversible (EC 2.3.3.9), encoded by 903930.3.3316_45.peg.
- glyoxylate + H2O + NAD+ → 2 H+ + NADH + oxalate(2-) in the cytosol. Glyoxylate Oxidase, encoded by ACIN5099_RS08570 or ACIN5099_RS17775 or ACIN5099_RS15490 or ACIN5099_RS07605 or ACIN5099_RS14240.
- glyoxylate + H+ + NADH → glycolate + NAD+ in the cytosol. Glycolate dehydrogenase (NAD) (EC 1.1.1.26), encoded by ACIN5099_RS05820 and ACIN5099_RS05820.
- glyoxylate + H+ + NADPH → glycolate + NADP+ in the cytosol. Glycolate Dehydrogenase (NADP) (EC 1.1.1.79), encoded by ACIN5099_RS05820 and ACIN5099_RS05820.
- 3-hydroxypyruvate ⇌ 2-Hydroxy-3-oxopropanoate in the cytosol. hydroxypyruvate isomerase (EC 5.3.1.22), encoded by ACIN5099_RS14890.
- 2-Hydroxy-3-oxopropanoate + H+ + NADH → D-glycerate + NAD+ in the cytosol. tartronate semialdehyde reductase irreversible, encoded by ACIN5099_RS19175.
- H+ + L-tartrate ⇌ CO2 + D-glycerate in the cytosol. (R,R)-tartrate carboxy-lyase (D-glycerate-forming) (EC 4.1.1.73), encoded by ACIN5099_RS11845 and ACIN5099_RS11845.
- 2-Hydroxy-3-oxopropanoate + H+ + NADPH ⇌ D-glycerate + NADP+ in the cytosol. tartronate semialdehyde reductase, NADP (EC 1.1.1.60), encoded by ACIN5099_RS19175.
- 2-phosphonatoglycolate(3-) + H2O → glycolate + phosphate in the cytosol. Phosphoglycolate Phosphatase (EC 3.1.3.18), encoded by ACIN5099_RS19435 or ACIN5099_RS11720.
- NAD+ + L-tartrate ⇌ H+ + NADH + Oxaloglycolate in the cytosol. tartrate dehydrogenase (EC 1.1.1.93), encoded by ACIN5099_RS11845 and ACIN5099_RS11845.
- NAD+ + meso-Tartrate ⇌ H+ + NADH + Oxaloglycolate in the cytosol. meso-Tartaric acid:NAD+ oxidoreductase (EC 1.1.1.93), encoded by ACIN5099_RS11845 and ACIN5099_RS11845.